Butanoate metabolism in an organism or community that the file does not name
Subsystem of SRR9274579.asm1 (Gibbons-Lab/2021_microbiome_course_data), a genome-scale metabolic model of an organism or community that the file does not name. It holds 12 reactions and 8 genes.
The model file names no subsystems; reactions are grouped by the subsystem or pathway that their identifiers have in BiGG, VMH, KEGG or MetaCyc, so a group may be only a fragment of its pathway.

1. AAAN
   Acetaldehyde + Acetyl-CoA + H+ + Nicotinamide adenine dinucleotide - reduced ⇌ S-acetoin + Coenzyme A + Nicotinamide adenine dinucleotide  (cytosol)
   Genes: k141_1188_90 and k141_5_16 and k141_5_17

2. Alcohol dehydrogenase (butanol) NADP depnedent (ALCD4y), EC 1.1.1.-, 1.1.1.1, 1.1.1.188, 1.1.1.2, 1.1.1.21
   Butanol + Nicotinamide adenine dinucleotide phosphate → Butanal + H+ + Nicotinamide adenine dinucleotide phosphate - reduced  (cytosol)
   Genes: k141_558_76

3. Butanol synthase (BTS), EC 1.1.1.-
   Butanal + H+ + Nicotinamide adenine dinucleotide - reduced ⇌ 1-Butanol + Nicotinamide adenine dinucleotide  (cytosol)
   Genes: k141_558_76

4. Butanol synthase (NADPH) (BTS_nadph), EC 1.1.1.-, 1.1.1.1, 1.1.1.188, 1.1.1.2, 1.1.1.21
   Butanal + H+ + Nicotinamide adenine dinucleotide phosphate - reduced → 1-Butanol + Nicotinamide adenine dinucleotide phosphate  (cytosol)
   Genes: k141_189_40 or k141_558_76

5. BNOCA
   Butanoyl-CoA + H+ + Nicotinamide adenine dinucleotide phosphate - reduced → Butanal + Coenzyme A + Nicotinamide adenine dinucleotide phosphate  (cytosol)
   Genes: k141_558_76

6. Butyryl-coA reductase (NADH) (BTCOARx), EC 1.2.1.10, 1.2.1.57, 1.2.1.87
   Butanoyl-CoA + H+ + Nicotinamide adenine dinucleotide - reduced → Butanal + Coenzyme A + Nicotinamide adenine dinucleotide  (cytosol)
   Genes: k141_558_76

7. Butyrate kinase (BUTKr), EC 2.7.2.7
   ATP + Butyrate (n-C4:0) ⇌ ADP + Butanoyl phosphate  (cytosol)

8. Phosphate butyryltransferase (PBUTT), EC 2.3.1.19
   Butanoyl-CoA + Phosphate ⇌ Butanoyl phosphate + Coenzyme A  (cytosol)
   Genes: k141_1188_21

9. HCO3 equilibration reaction (HCO3E), EC 4.2.1.1
   CO2 + H2O ⇌ H+ + Bicarbonate  (cytosol)
   Genes: k141_664_69 (can also be spontaneous)

10. Acetoin dehydrogenase (ACTD), EC 1.1.1.303
   R Acetoin + Nicotinamide adenine dinucleotide → Diacetyl + H+ + Nicotinamide adenine dinucleotide - reduced  (cytosol)
   Genes: k141_578_46

11. ACTD_1
   Diacetyl + Nicotinamide adenine dinucleotide - reduced + H+ → R Acetoin + Nicotinamide adenine dinucleotide  (cytosol)

12. Acetoin dehydrogenase (ACTDa)
   R Acetoin + Nicotinamide adenine dinucleotide phosphate → Diacetyl + H+ + Nicotinamide adenine dinucleotide phosphate - reduced  (cytosol)
   Genes: k141_578_46

Genes: k141_1188_90, k141_5_16, k141_5_17, k141_578_46, k141_558_76, k141_189_40, k141_664_69, k141_1188_21